A KEGG organism pathway
Organism: Pleuronectes platessa (European plaice) (Eukaryotes > Animals > Fishes > other Teleostei)
The steps and any description are KEGG's general ones. This genome's genes are matched to them by orthology.

## Reaction sequence 1
1) Acetyl-[acyl-carrier protein] + Malonyl-[acyl-carrier protein] => Acetoacetyl-[acp]. Acetyl-[acyl-carrier protein] + Malonyl-[acyl-carrier protein] <=> Acetoacetyl-[acp] + CO2 + Acyl-carrier protein (R04355, EC 2.3.1.179, 2.3.1.85). Catalysed by fatty acid synthase, animal type: fasn (128427007); 3-oxoacyl-[acyl-carrier-protein] synthase II: oxsm (128461783).
2) Acetoacetyl-[acp] => (3R)-3-Hydroxybutanoyl-[acyl-carrier protein]. (3R)-3-Hydroxybutanoyl-[acyl-carrier protein] + NADP+ <=> Acetoacetyl-[acp] + NADPH + H+ (R04533, EC 2.3.1.85, 1.1.1.-). Catalysed by fatty acid synthase, animal type: fasn; carbonyl reductase 4 / 3-oxoacyl-[acyl-carrier protein] reductase beta subunit: cbr4 (128448087).
3) (3R)-3-Hydroxybutanoyl-[acyl-carrier protein] => But-2-enoyl-[acyl-carrier protein]. (3R)-3-Hydroxybutanoyl-[acyl-carrier protein] <=> But-2-enoyl-[acyl-carrier protein] + H2O (R04428, EC 2.3.1.85, 4.2.1.-). Catalysed by fatty acid synthase, animal type: fasn; 3-hydroxyacyl-thioester dehydratase, animal type: 128455242.
4) But-2-enoyl-[acyl-carrier protein] => Butyryl-[acp]. Butyryl-[acp] + NADP+ <=> But-2-enoyl-[acyl-carrier protein] + NADPH + H+ (R04430, EC 2.3.1.85, 1.3.1.-). Catalysed by fatty acid synthase, animal type: fasn; mitochondrial enoyl-[acyl-carrier protein] reductase / trans-2-enoyl-CoA reductase: mecr (128449185).
5) Butyryl-[acp] + Malonyl-[acyl-carrier protein] => 3-Oxohexanoyl-[acp]. Butyryl-[acp] + Malonyl-[acyl-carrier protein] <=> 3-Oxohexanoyl-[acp] + CO2 + Acyl-carrier protein (R04952, EC 2.3.1.179, 2.3.1.85). Catalysed by fatty acid synthase, animal type: fasn; 3-oxoacyl-[acyl-carrier-protein] synthase II: oxsm.
6) 3-Oxohexanoyl-[acp] => (3R)-3-Hydroxyhexanoyl-[acyl-carrier protein]. (3R)-3-Hydroxyhexanoyl-[acyl-carrier protein] + NADP+ <=> 3-Oxohexanoyl-[acp] + NADPH + H+ (R04953, EC 2.3.1.85, 1.1.1.-). Catalysed by fatty acid synthase, animal type: fasn; carbonyl reductase 4 / 3-oxoacyl-[acyl-carrier protein] reductase beta subunit: cbr4.
7) (3R)-3-Hydroxyhexanoyl-[acyl-carrier protein] => trans-Hex-2-enoyl-[acp]. (3R)-3-Hydroxyhexanoyl-[acyl-carrier protein] <=> trans-Hex-2-enoyl-[acp] + H2O (R04954, EC 2.3.1.85, 4.2.1.-). Catalysed by fatty acid synthase, animal type: fasn; 3-hydroxyacyl-thioester dehydratase, animal type: 128455242.
8) trans-Hex-2-enoyl-[acp] => Hexanoyl-[acp]. Hexanoyl-[acp] + NADP+ <=> trans-Hex-2-enoyl-[acp] + NADPH + H+ (R04956, EC 2.3.1.85, 1.3.1.-). Catalysed by fatty acid synthase, animal type: fasn; mitochondrial enoyl-[acyl-carrier protein] reductase / trans-2-enoyl-CoA reductase: mecr.
9) Hexanoyl-[acp] + Malonyl-[acyl-carrier protein] => 3-Oxooctanoyl-[acp]. Hexanoyl-[acp] + Malonyl-[acyl-carrier protein] <=> 3-Oxooctanoyl-[acp] + CO2 + Acyl-carrier protein (R04957, EC 2.3.1.179, 2.3.1.85). Catalysed by fatty acid synthase, animal type: fasn; 3-oxoacyl-[acyl-carrier-protein] synthase II: oxsm.
10) 3-Oxooctanoyl-[acp] => (3R)-3-Hydroxyoctanoyl-[acyl-carrier protein]. (3R)-3-Hydroxyoctanoyl-[acyl-carrier protein] + NADP+ <=> 3-Oxooctanoyl-[acp] + NADPH + H+ (R04536, EC 2.3.1.85, 1.1.1.-). Catalysed by fatty acid synthase, animal type: fasn; carbonyl reductase 4 / 3-oxoacyl-[acyl-carrier protein] reductase beta subunit: cbr4.
11) (3R)-3-Hydroxyoctanoyl-[acyl-carrier protein] => trans-Oct-2-enoyl-[acp]. (3R)-3-Hydroxyoctanoyl-[acyl-carrier protein] <=> trans-Oct-2-enoyl-[acp] + H2O (R04537, EC 2.3.1.85, 4.2.1.-). Catalysed by fatty acid synthase, animal type: fasn; 3-hydroxyacyl-thioester dehydratase, animal type: 128455242.
12) trans-Oct-2-enoyl-[acp] => Octanoyl-[acp]. Octanoyl-[acp] + NADP+ <=> trans-Oct-2-enoyl-[acp] + NADPH + H+ (R04959, EC 2.3.1.85, 1.3.1.-). Catalysed by fatty acid synthase, animal type: fasn; mitochondrial enoyl-[acyl-carrier protein] reductase / trans-2-enoyl-CoA reductase: mecr.
13) Octanoyl-[acp] + Malonyl-[acyl-carrier protein] => 3-Oxodecanoyl-[acp]. Octanoyl-[acp] + Malonyl-[acyl-carrier protein] <=> 3-Oxodecanoyl-[acp] + CO2 + Acyl-carrier protein (R04960, EC 2.3.1.179, 2.3.1.85). Catalysed by fatty acid synthase, animal type: fasn; 3-oxoacyl-[acyl-carrier-protein] synthase II: oxsm.
14) 3-Oxodecanoyl-[acp] => (3R)-3-Hydroxydecanoyl-[acyl-carrier protein]. (3R)-3-Hydroxydecanoyl-[acyl-carrier protein] + NADP+ <=> 3-Oxodecanoyl-[acp] + NADPH (R04534, EC 2.3.1.85, 1.1.1.-). Catalysed by fatty acid synthase, animal type: fasn; carbonyl reductase 4 / 3-oxoacyl-[acyl-carrier protein] reductase beta subunit: cbr4.
15) (3R)-3-Hydroxydecanoyl-[acyl-carrier protein] => trans-Dec-2-enoyl-[acp]. (3R)-3-Hydroxydecanoyl-[acyl-carrier protein] <=> trans-Dec-2-enoyl-[acp] + H2O (R04535, EC 2.3.1.85, 4.2.1.-). Catalysed by fatty acid synthase, animal type: fasn; 3-hydroxyacyl-thioester dehydratase, animal type: 128455242.
16) trans-Dec-2-enoyl-[acp] => Decanoyl-[acp]. Decanoyl-[acp] + NADP+ <=> trans-Dec-2-enoyl-[acp] + NADPH + H+ (R04962, EC 2.3.1.85, 1.3.1.-). Catalysed by fatty acid synthase, animal type: fasn; mitochondrial enoyl-[acyl-carrier protein] reductase / trans-2-enoyl-CoA reductase: mecr.
17) Decanoyl-[acp] + Malonyl-[acyl-carrier protein] => 3-Oxododecanoyl-[acp]. Decanoyl-[acp] + Malonyl-[acyl-carrier protein] <=> 3-Oxododecanoyl-[acp] + CO2 + Acyl-carrier protein (R04963, EC 2.3.1.179, 2.3.1.85). Catalysed by fatty acid synthase, animal type: fasn; 3-oxoacyl-[acyl-carrier-protein] synthase II: oxsm.
18) 3-Oxododecanoyl-[acp] => (3R)-3-Hydroxydodecanoyl-[acyl-carrier protein]. (3R)-3-Hydroxydodecanoyl-[acyl-carrier protein] + NADP+ <=> 3-Oxododecanoyl-[acp] + NADPH + H+ (R04964, EC 2.3.1.85, 1.1.1.-). Catalysed by fatty acid synthase, animal type: fasn; carbonyl reductase 4 / 3-oxoacyl-[acyl-carrier protein] reductase beta subunit: cbr4.
19) (3R)-3-Hydroxydodecanoyl-[acyl-carrier protein] => trans-Dodec-2-enoyl-[acp]. (3R)-3-Hydroxydodecanoyl-[acyl-carrier protein] <=> trans-Dodec-2-enoyl-[acp] + H2O (R04965, EC 2.3.1.85, 4.2.1.-). Catalysed by fatty acid synthase, animal type: fasn; 3-hydroxyacyl-thioester dehydratase, animal type: 128455242.
20) trans-Dodec-2-enoyl-[acp] => Dodecanoyl-[acyl-carrier protein]. Dodecanoyl-[acyl-carrier protein] + NADP+ <=> trans-Dodec-2-enoyl-[acp] + NADPH + H+ (R04725, EC 2.3.1.85, 1.3.1.-). Catalysed by fatty acid synthase, animal type: fasn; mitochondrial enoyl-[acyl-carrier protein] reductase / trans-2-enoyl-CoA reductase: mecr.
21) Dodecanoyl-[acyl-carrier protein] + Malonyl-[acyl-carrier protein] => 3-Oxotetradecanoyl-[acp]. Dodecanoyl-[acyl-carrier protein] + Malonyl-[acyl-carrier protein] <=> 3-Oxotetradecanoyl-[acp] + CO2 + Acyl-carrier protein (R04726, EC 2.3.1.179, 2.3.1.85). Catalysed by fatty acid synthase, animal type: fasn; 3-oxoacyl-[acyl-carrier-protein] synthase II: oxsm.
22) 3-Oxotetradecanoyl-[acp] => (3R)-3-Hydroxytetradecanoyl-[acyl-carrier protein]. (3R)-3-Hydroxytetradecanoyl-[acyl-carrier protein] + NADP+ <=> 3-Oxotetradecanoyl-[acp] + NADPH + H+ (R04566, EC 2.3.1.85, 1.1.1.-). Catalysed by fatty acid synthase, animal type: fasn; carbonyl reductase 4 / 3-oxoacyl-[acyl-carrier protein] reductase beta subunit: cbr4.
23) (3R)-3-Hydroxytetradecanoyl-[acyl-carrier protein] => trans-Tetradec-2-enoyl-[acp]. (3R)-3-Hydroxytetradecanoyl-[acyl-carrier protein] <=> trans-Tetradec-2-enoyl-[acp] + H2O (R04568, EC 2.3.1.85, 4.2.1.-). Catalysed by fatty acid synthase, animal type: fasn; 3-hydroxyacyl-thioester dehydratase, animal type: 128455242.
24) trans-Tetradec-2-enoyl-[acp] => Tetradecanoyl-[acp]. Tetradecanoyl-[acp] + NADP+ <=> trans-Tetradec-2-enoyl-[acp] + NADPH + H+ (R04967, EC 2.3.1.85, 1.3.1.-). Catalysed by fatty acid synthase, animal type: fasn; mitochondrial enoyl-[acyl-carrier protein] reductase / trans-2-enoyl-CoA reductase: mecr.
25) Tetradecanoyl-[acp] + Malonyl-[acyl-carrier protein] => 3-Oxohexadecanoyl-[acp]. Tetradecanoyl-[acp] + Malonyl-[acyl-carrier protein] <=> 3-Oxohexadecanoyl-[acp] + CO2 + Acyl-carrier protein (R04968, EC 2.3.1.179, 2.3.1.85). Catalysed by fatty acid synthase, animal type: fasn; 3-oxoacyl-[acyl-carrier-protein] synthase II: oxsm.
26) 3-Oxohexadecanoyl-[acp] => (3R)-3-Hydroxypalmitoyl-[acyl-carrier protein]. (3R)-3-Hydroxypalmitoyl-[acyl-carrier protein] + NADP+ <=> 3-Oxohexadecanoyl-[acp] + NADPH + H+ (R04543, EC 2.3.1.85, 1.1.1.-). Catalysed by fatty acid synthase, animal type: fasn; carbonyl reductase 4 / 3-oxoacyl-[acyl-carrier protein] reductase beta subunit: cbr4.
27) (3R)-3-Hydroxypalmitoyl-[acyl-carrier protein] => trans-Hexadec-2-enoyl-[acp]. (3R)-3-Hydroxypalmitoyl-[acyl-carrier protein] <=> trans-Hexadec-2-enoyl-[acp] + H2O (R04544, EC 2.3.1.85, 4.2.1.-). Catalysed by fatty acid synthase, animal type: fasn; 3-hydroxyacyl-thioester dehydratase, animal type: 128455242.
28) trans-Hexadec-2-enoyl-[acp] => Hexadecanoyl-[acp]. Hexadecanoyl-[acp] + NADP+ <=> trans-Hexadec-2-enoyl-[acp] + NADPH + H+ (R04970, EC 2.3.1.85, 1.3.1.-). Catalysed by fatty acid synthase, animal type: fasn; mitochondrial enoyl-[acyl-carrier protein] reductase / trans-2-enoyl-CoA reductase: mecr.

## Reaction sequence 2
1) Palmitoyl-CoA => trans-Hexadec-2-enoyl-CoA. Palmitoyl-CoA + FAD <=> trans-Hexadec-2-enoyl-CoA + FADH2 (R01279, EC 1.3.3.6, 1.3.8.7, 1.3.8.8, 1.3.8.9). Catalysed by acyl-CoA oxidase: acox3 (128429927), acox1 (128435212); acyl-CoA dehydrogenase: acadm (128454279); long-chain-acyl-CoA dehydrogenase: acadl (128431272); very long chain acyl-CoA dehydrogenase: acadvl (128430467).
2) trans-Hexadec-2-enoyl-CoA <=> (S)-3-Hydroxyhexadecanoyl-CoA. (S)-3-Hydroxyhexadecanoyl-CoA <=> trans-Hexadec-2-enoyl-CoA + H2O (R04738, EC 4.2.1.17). Catalysed by enoyl-CoA hydratase: echs1 (128453208); enoyl-CoA hydratase / 3-hydroxyacyl-CoA dehydrogenase / 3,2-trans-enoyl-CoA isomerase: ehhadh (128456002); enoyl-CoA hydratase / long-chain 3-hydroxyacyl-CoA dehydrogenase: hadhab (128450671).
3) (S)-3-Hydroxyhexadecanoyl-CoA <=> 3-Oxopalmitoyl-CoA. (S)-3-Hydroxyhexadecanoyl-CoA + NAD+ <=> 3-Oxopalmitoyl-CoA + NADH + H+ (R04737, EC 1.1.1.211, 1.1.1.35). Catalysed by 3-hydroxyacyl-CoA dehydrogenase: hadh (128437277); enoyl-CoA hydratase / 3-hydroxyacyl-CoA dehydrogenase / 3,2-trans-enoyl-CoA isomerase: ehhadh; enoyl-CoA hydratase / long-chain 3-hydroxyacyl-CoA dehydrogenase: hadhab.
4) 3-Oxopalmitoyl-CoA <=> Tetradecanoyl-CoA + Acetyl-CoA. Tetradecanoyl-CoA + Acetyl-CoA <=> CoA + 3-Oxopalmitoyl-CoA (R03991, EC 2.3.1.16). Catalysed by acetyl-CoA acyltransferase 2: acaa2 (128438202); acetyl-CoA acyltransferase: hadhb (128460014); acetyl-CoA acyltransferase 1: acaa1 (128437541).
5) Tetradecanoyl-CoA => trans-Tetradec-2-enoyl-CoA. Tetradecanoyl-CoA + FAD <=> trans-Tetradec-2-enoyl-CoA + FADH2 (R03990, EC 1.3.3.6, 1.3.8.7, 1.3.8.8, 1.3.8.9). Catalysed by acyl-CoA oxidase: acox3, acox1; acyl-CoA dehydrogenase: acadm; long-chain-acyl-CoA dehydrogenase: acadl; very long chain acyl-CoA dehydrogenase: acadvl.
6) trans-Tetradec-2-enoyl-CoA <=> (S)-3-Hydroxytetradecanoyl-CoA. (S)-3-Hydroxytetradecanoyl-CoA <=> trans-Tetradec-2-enoyl-CoA + H2O (R04740, EC 4.2.1.17). Catalysed by enoyl-CoA hydratase: echs1; enoyl-CoA hydratase / 3-hydroxyacyl-CoA dehydrogenase / 3,2-trans-enoyl-CoA isomerase: ehhadh; enoyl-CoA hydratase / long-chain 3-hydroxyacyl-CoA dehydrogenase: hadhab.
7) (S)-3-Hydroxytetradecanoyl-CoA <=> 3-Oxotetradecanoyl-CoA. (S)-3-Hydroxytetradecanoyl-CoA + NAD+ <=> 3-Oxotetradecanoyl-CoA + NADH (R04739, EC 1.1.1.211, 1.1.1.35). Catalysed by 3-hydroxyacyl-CoA dehydrogenase: hadh; enoyl-CoA hydratase / 3-hydroxyacyl-CoA dehydrogenase / 3,2-trans-enoyl-CoA isomerase: ehhadh; enoyl-CoA hydratase / long-chain 3-hydroxyacyl-CoA dehydrogenase: hadhab.
8) 3-Oxotetradecanoyl-CoA <=> Lauroyl-CoA + Acetyl-CoA. Lauroyl-CoA + Acetyl-CoA <=> CoA + 3-Oxotetradecanoyl-CoA (R03858, EC 2.3.1.16). Catalysed by acetyl-CoA acyltransferase 2: acaa2; acetyl-CoA acyltransferase: hadhb; acetyl-CoA acyltransferase 1: acaa1.
9) Lauroyl-CoA => 2-trans-Dodecenoyl-CoA. Lauroyl-CoA + FAD <=> 2-trans-Dodecenoyl-CoA + FADH2 (R03857, EC 1.3.3.6, 1.3.8.7, 1.3.8.8). Catalysed by acyl-CoA oxidase: acox3, acox1; acyl-CoA dehydrogenase: acadm; long-chain-acyl-CoA dehydrogenase: acadl.
10) 2-trans-Dodecenoyl-CoA <=> (S)-3-Hydroxydodecanoyl-CoA. (S)-3-Hydroxydodecanoyl-CoA <=> 2-trans-Dodecenoyl-CoA + H2O (R04170, EC 4.2.1.17). Catalysed by enoyl-CoA hydratase: echs1; enoyl-CoA hydratase / 3-hydroxyacyl-CoA dehydrogenase / 3,2-trans-enoyl-CoA isomerase: ehhadh; enoyl-CoA hydratase / long-chain 3-hydroxyacyl-CoA dehydrogenase: hadhab.
11) (S)-3-Hydroxydodecanoyl-CoA <=> 3-Oxododecanoyl-CoA. (S)-3-Hydroxydodecanoyl-CoA + NAD+ <=> 3-Oxododecanoyl-CoA + NADH + H+ (R04741, EC 1.1.1.211, 1.1.1.35). Catalysed by 3-hydroxyacyl-CoA dehydrogenase: hadh; enoyl-CoA hydratase / 3-hydroxyacyl-CoA dehydrogenase / 3,2-trans-enoyl-CoA isomerase: ehhadh; enoyl-CoA hydratase / long-chain 3-hydroxyacyl-CoA dehydrogenase: hadhab.
12) 3-Oxododecanoyl-CoA <=> Decanoyl-CoA + Acetyl-CoA. Decanoyl-CoA + Acetyl-CoA <=> CoA + 3-Oxododecanoyl-CoA (R04742, EC 2.3.1.16). Catalysed by acetyl-CoA acyltransferase 2: acaa2; acetyl-CoA acyltransferase: hadhb; acetyl-CoA acyltransferase 1: acaa1.
13) Decanoyl-CoA => trans-Dec-2-enoyl-CoA. Decanoyl-CoA + FAD <=> trans-Dec-2-enoyl-CoA + FADH2 (R04754, EC 1.3.3.6, 1.3.8.7, 1.3.8.8). Catalysed by acyl-CoA oxidase: acox3, acox1; acyl-CoA dehydrogenase: acadm; long-chain-acyl-CoA dehydrogenase: acadl.
14) trans-Dec-2-enoyl-CoA <=> (S)-Hydroxydecanoyl-CoA. (S)-Hydroxydecanoyl-CoA <=> trans-Dec-2-enoyl-CoA + H2O (R04744, EC 4.2.1.17). Catalysed by enoyl-CoA hydratase: echs1; enoyl-CoA hydratase / 3-hydroxyacyl-CoA dehydrogenase / 3,2-trans-enoyl-CoA isomerase: ehhadh; enoyl-CoA hydratase / long-chain 3-hydroxyacyl-CoA dehydrogenase: hadhab.
15) (S)-Hydroxydecanoyl-CoA <=> 3-Oxodecanoyl-CoA. (S)-Hydroxydecanoyl-CoA + NAD+ <=> 3-Oxodecanoyl-CoA + NADH + H+ (R04743, EC 1.1.1.211, 1.1.1.35). Catalysed by 3-hydroxyacyl-CoA dehydrogenase: hadh; enoyl-CoA hydratase / 3-hydroxyacyl-CoA dehydrogenase / 3,2-trans-enoyl-CoA isomerase: ehhadh; enoyl-CoA hydratase / long-chain 3-hydroxyacyl-CoA dehydrogenase: hadhab.
16) 3-Oxodecanoyl-CoA <=> Octanoyl-CoA + Acetyl-CoA. Octanoyl-CoA + Acetyl-CoA <=> CoA + 3-Oxodecanoyl-CoA (R03778, EC 2.3.1.16). Catalysed by acetyl-CoA acyltransferase 2: acaa2; acetyl-CoA acyltransferase: hadhb; acetyl-CoA acyltransferase 1: acaa1.
17) Octanoyl-CoA => trans-Oct-2-enoyl-CoA. Octanoyl-CoA + FAD <=> trans-Oct-2-enoyl-CoA + FADH2 (R03777, EC 1.3.3.6, 1.3.8.7, 1.3.8.8). Catalysed by acyl-CoA oxidase: acox3, acox1; acyl-CoA dehydrogenase: acadm; long-chain-acyl-CoA dehydrogenase: acadl.
18) trans-Oct-2-enoyl-CoA <=> (S)-3-Hydroxyoctanoyl-CoA. (S)-3-Hydroxyoctanoyl-CoA <=> trans-Oct-2-enoyl-CoA + H2O (R04746, EC 4.2.1.17). Catalysed by enoyl-CoA hydratase: echs1; enoyl-CoA hydratase / 3-hydroxyacyl-CoA dehydrogenase / 3,2-trans-enoyl-CoA isomerase: ehhadh; enoyl-CoA hydratase / long-chain 3-hydroxyacyl-CoA dehydrogenase: hadhab.
19) (S)-3-Hydroxyoctanoyl-CoA <=> 3-Oxooctanoyl-CoA. (S)-3-Hydroxyoctanoyl-CoA + NAD+ <=> 3-Oxooctanoyl-CoA + NADH + H+ (R04745, EC 1.1.1.211, 1.1.1.35). Catalysed by 3-hydroxyacyl-CoA dehydrogenase: hadh; enoyl-CoA hydratase / 3-hydroxyacyl-CoA dehydrogenase / 3,2-trans-enoyl-CoA isomerase: ehhadh; enoyl-CoA hydratase / long-chain 3-hydroxyacyl-CoA dehydrogenase: hadhab.
20) 3-Oxooctanoyl-CoA <=> Hexanoyl-CoA + Acetyl-CoA. Hexanoyl-CoA + Acetyl-CoA <=> CoA + 3-Oxooctanoyl-CoA (R04747, EC 2.3.1.16). Catalysed by acetyl-CoA acyltransferase 2: acaa2; acetyl-CoA acyltransferase: hadhb; acetyl-CoA acyltransferase 1: acaa1.
21) Hexanoyl-CoA => trans-Hex-2-enoyl-CoA. Hexanoyl-CoA + FAD <=> trans-Hex-2-enoyl-CoA + FADH2 (R04751, EC 1.3.3.6, 1.3.8.1, 1.3.8.5, 1.3.8.7, 1.3.8.8). Catalysed by acyl-CoA oxidase: acox3, acox1; butyryl-CoA dehydrogenase: acads (128424729); acyl-CoA dehydrogenase: acadm; long-chain-acyl-CoA dehydrogenase: acadl; short-chain 2-methylacyl-CoA dehydrogenase: acadsb (128426608).
22) trans-Hex-2-enoyl-CoA <=> (S)-Hydroxyhexanoyl-CoA. (S)-Hydroxyhexanoyl-CoA <=> trans-Hex-2-enoyl-CoA + H2O (R04749, EC 4.2.1.17). Catalysed by enoyl-CoA hydratase: echs1; enoyl-CoA hydratase / 3-hydroxyacyl-CoA dehydrogenase / 3,2-trans-enoyl-CoA isomerase: ehhadh; enoyl-CoA hydratase / long-chain 3-hydroxyacyl-CoA dehydrogenase: hadhab.
23) (S)-Hydroxyhexanoyl-CoA <=> 3-Oxohexanoyl-CoA. (S)-Hydroxyhexanoyl-CoA + NAD+ <=> 3-Oxohexanoyl-CoA + NADH + H+ (R04748, EC 1.1.1.211, 1.1.1.35). Catalysed by 3-hydroxyacyl-CoA dehydrogenase: hadh; enoyl-CoA hydratase / 3-hydroxyacyl-CoA dehydrogenase / 3,2-trans-enoyl-CoA isomerase: ehhadh; enoyl-CoA hydratase / long-chain 3-hydroxyacyl-CoA dehydrogenase: hadhab.
24) 3-Oxohexanoyl-CoA <=> Butanoyl-CoA + Acetyl-CoA. Acetyl-CoA + Butanoyl-CoA <=> CoA + 3-Oxohexanoyl-CoA (R01177, EC 2.3.1.16, 2.3.1.9). Catalysed by acetyl-CoA C-acetyltransferase: acat1 (128457527), acat2 (128460239); acetyl-CoA acyltransferase 2: acaa2; acetyl-CoA acyltransferase: hadhb; acetyl-CoA acyltransferase 1: acaa1.
25) Butanoyl-CoA <=> Crotonoyl-CoA. Butanoyl-CoA + FAD <=> FADH2 + Crotonoyl-CoA (R01175, EC 1.3.3.6, 1.3.8.1, 1.3.8.7). Catalysed by acyl-CoA oxidase: acox3, acox1; butyryl-CoA dehydrogenase: acads; acyl-CoA dehydrogenase: acadm; short-chain 2-methylacyl-CoA dehydrogenase: acadsb.
26) Crotonoyl-CoA <=> (S)-3-Hydroxybutanoyl-CoA. (S)-3-Hydroxybutanoyl-CoA <=> Crotonoyl-CoA + H2O (R03026, EC 4.2.1.17). Catalysed by enoyl-CoA hydratase: echs1; enoyl-CoA hydratase / 3-hydroxyacyl-CoA dehydrogenase / 3,2-trans-enoyl-CoA isomerase: ehhadh; enoyl-CoA hydratase / long-chain 3-hydroxyacyl-CoA dehydrogenase: hadhab.
27) (S)-3-Hydroxybutanoyl-CoA <=> Acetoacetyl-CoA. (S)-3-Hydroxybutanoyl-CoA + NAD+ <=> Acetoacetyl-CoA + NADH + H+ (R01975, EC 1.1.1.35). Catalysed by 3-hydroxyacyl-CoA dehydrogenase: hadh; enoyl-CoA hydratase / 3-hydroxyacyl-CoA dehydrogenase / 3,2-trans-enoyl-CoA isomerase: ehhadh.
28) Acetoacetyl-CoA <=> Acetyl-CoA. 2 Acetyl-CoA <=> CoA + Acetoacetyl-CoA (R00238, EC 2.3.1.16, 2.3.1.9). Catalysed by acetyl-CoA C-acetyltransferase: acat1, acat2; acetyl-CoA acyltransferase 2: acaa2; acetyl-CoA acyltransferase: hadhb; acetyl-CoA acyltransferase 1: acaa1.

## Reaction sequence 3
1) Acyl-CoA + Acetyl-CoA => 3-Oxoacyl-CoA. Acyl-CoA + Acetyl-CoA <=> CoA + 3-Oxoacyl-CoA (R00391, EC 2.3.1.16). Catalysed by acetyl-CoA acyltransferase 2: acaa2; acetyl-CoA acyltransferase: hadhb.
2) 3-Oxoacyl-CoA => (3S)-3-Hydroxyacyl-CoA. (3S)-3-Hydroxyacyl-CoA + NAD+ <=> 3-Oxoacyl-CoA + NADH + H+ (R01778, EC 1.1.1.211, 1.1.1.35). Catalysed by 3-hydroxyacyl-CoA dehydrogenase: hadh; enoyl-CoA hydratase / long-chain 3-hydroxyacyl-CoA dehydrogenase: hadhab.
3) (3S)-3-Hydroxyacyl-CoA => trans-2,3-Dehydroacyl-CoA. (3S)-3-Hydroxyacyl-CoA <=> trans-2,3-Dehydroacyl-CoA + H2O (R02685, EC 4.2.1.17). Catalysed by enoyl-CoA hydratase: echs1; enoyl-CoA hydratase / long-chain 3-hydroxyacyl-CoA dehydrogenase: hadhab.
4) trans-2,3-Dehydroacyl-CoA => Acyl-CoA. Acyl-CoA + NADP+ <=> trans-2,3-Dehydroacyl-CoA + NADPH + H+ (R07162, EC 1.3.1.38). Catalysed by mitochondrial enoyl-[acyl-carrier protein] reductase / trans-2-enoyl-CoA reductase: mecr.
5) From the substrate of step 1: Butanoyl-CoA + Acetyl-CoA <=> 3-Oxohexanoyl-CoA. Reaction R01177 (acat1, acat2, acaa2, hadhb, acaa1), as in step 24 of reaction sequence 2.
6) 3-Oxohexanoyl-CoA <=> (S)-Hydroxyhexanoyl-CoA. Reaction R04748 (hadh, ehhadh, hadhab), as in step 23 of reaction sequence 2.
7) (S)-Hydroxyhexanoyl-CoA <=> trans-Hex-2-enoyl-CoA. Reaction R04749 (echs1, ehhadh, hadhab), as in step 22 of reaction sequence 2.
8) trans-Hex-2-enoyl-CoA => Hexanoyl-CoA. trans-Hex-2-enoyl-CoA + NADPH + H+ <=> Hexanoyl-CoA + NADP+ (R06985, EC 1.3.1.38). Catalysed by mitochondrial enoyl-[acyl-carrier protein] reductase / trans-2-enoyl-CoA reductase: mecr.
9) Hexanoyl-CoA + Acetyl-CoA <=> 3-Oxooctanoyl-CoA. Reaction R04747 (acaa2, hadhb, acaa1), as in step 20 of reaction sequence 2.
10) 3-Oxooctanoyl-CoA <=> (S)-3-Hydroxyoctanoyl-CoA. Reaction R04745 (hadh, ehhadh, hadhab), as in step 19 of reaction sequence 2.
11) (S)-3-Hydroxyoctanoyl-CoA <=> trans-Oct-2-enoyl-CoA. Reaction R04746 (echs1, ehhadh, hadhab), as in step 18 of reaction sequence 2.
12) trans-Oct-2-enoyl-CoA => Octanoyl-CoA. Octanoyl-CoA + NADP+ <=> trans-Oct-2-enoyl-CoA + NADPH + H+ (R03776, EC 1.3.1.38). Catalysed by mitochondrial enoyl-[acyl-carrier protein] reductase / trans-2-enoyl-CoA reductase: mecr.
13) Octanoyl-CoA + Acetyl-CoA <=> 3-Oxodecanoyl-CoA. Reaction R03778 (acaa2, hadhb, acaa1), as in step 16 of reaction sequence 2.
14) 3-Oxodecanoyl-CoA <=> (S)-Hydroxydecanoyl-CoA. Reaction R04743 (hadh, ehhadh, hadhab), as in step 15 of reaction sequence 2.
15) (S)-Hydroxydecanoyl-CoA <=> trans-Dec-2-enoyl-CoA. Reaction R04744 (echs1, ehhadh, hadhab), as in step 14 of reaction sequence 2.
16) trans-Dec-2-enoyl-CoA => Decanoyl-CoA. Decanoyl-CoA + NADP+ <=> trans-Dec-2-enoyl-CoA + NADPH + H+ (R04753, EC 1.3.1.38). Catalysed by mitochondrial enoyl-[acyl-carrier protein] reductase / trans-2-enoyl-CoA reductase: mecr.
17) Decanoyl-CoA + Acetyl-CoA <=> 3-Oxododecanoyl-CoA. Reaction R04742 (acaa2, hadhb, acaa1), as in step 12 of reaction sequence 2.
18) 3-Oxododecanoyl-CoA <=> (S)-3-Hydroxydodecanoyl-CoA. Reaction R04741 (hadh, ehhadh, hadhab), as in step 11 of reaction sequence 2.
19) (S)-3-Hydroxydodecanoyl-CoA <=> 2-trans-Dodecenoyl-CoA. Reaction R04170 (echs1, ehhadh, hadhab), as in step 10 of reaction sequence 2.
20) 2-trans-Dodecenoyl-CoA => Lauroyl-CoA. Lauroyl-CoA + NADP+ <=> 2-trans-Dodecenoyl-CoA + NADPH + H+ (R03856, EC 1.3.1.38). Catalysed by mitochondrial enoyl-[acyl-carrier protein] reductase / trans-2-enoyl-CoA reductase: mecr.
21) Lauroyl-CoA + Acetyl-CoA <=> 3-Oxotetradecanoyl-CoA. Reaction R03858 (acaa2, hadhb, acaa1), as in step 8 of reaction sequence 2.
22) 3-Oxotetradecanoyl-CoA <=> (S)-3-Hydroxytetradecanoyl-CoA. Reaction R04739 (hadh, ehhadh, hadhab), as in step 7 of reaction sequence 2.
23) (S)-3-Hydroxytetradecanoyl-CoA <=> trans-Tetradec-2-enoyl-CoA. Reaction R04740 (echs1, ehhadh, hadhab), as in step 6 of reaction sequence 2.
24) trans-Tetradec-2-enoyl-CoA => Tetradecanoyl-CoA. Tetradecanoyl-CoA + NADP+ <=> trans-Tetradec-2-enoyl-CoA + NADPH + H+ (R03989, EC 1.3.1.38). Catalysed by mitochondrial enoyl-[acyl-carrier protein] reductase / trans-2-enoyl-CoA reductase: mecr.
25) Tetradecanoyl-CoA + Acetyl-CoA <=> 3-Oxopalmitoyl-CoA. Reaction R03991 (acaa2, hadhb, acaa1), as in step 4 of reaction sequence 2.
26) 3-Oxopalmitoyl-CoA <=> (S)-3-Hydroxyhexadecanoyl-CoA. Reaction R04737 (hadh, ehhadh, hadhab), as in step 3 of reaction sequence 2.
27) (S)-3-Hydroxyhexadecanoyl-CoA <=> trans-Hexadec-2-enoyl-CoA. Reaction R04738 (echs1, ehhadh, hadhab), as in step 2 of reaction sequence 2.
28) trans-Hexadec-2-enoyl-CoA => Palmitoyl-CoA. Palmitoyl-CoA + NADP+ <=> trans-Hexadec-2-enoyl-CoA + NADPH + H+ (R01278, EC 1.3.1.38). Catalysed by mitochondrial enoyl-[acyl-carrier protein] reductase / trans-2-enoyl-CoA reductase: mecr.

## Reaction sequence 4
1) (6Z,9Z,12Z,15Z,18Z,21Z)-Tetracosahexaenoyl-CoA => (2E,6Z,9Z,12Z,15Z,18Z,21Z)-Tetracosaheptaenoyl-CoA. (6Z,9Z,12Z,15Z,18Z,21Z)-Tetracosahexaenoyl-CoA + Oxygen <=> (2E,6Z,9Z,12Z,15Z,18Z,21Z)-Tetracosaheptaenoyl-CoA + Hydrogen peroxide (R07934, EC 1.3.3.6). Catalysed by acyl-CoA oxidase: acox3, acox1.
2) (2E,6Z,9Z,12Z,15Z,18Z,21Z)-Tetracosaheptaenoyl-CoA => (3R,6Z,9Z,12Z,15Z,18Z,21Z)-3-Hydroxytetracosahexaenoyl-CoA. (3R,6Z,9Z,12Z,15Z,18Z,21Z)-3-Hydroxytetracosahexaenoyl-CoA <=> (2E,6Z,9Z,12Z,15Z,18Z,21Z)-Tetracosaheptaenoyl-CoA + H2O (R07935, EC 4.2.1.119). Catalysed by (3R)-3-hydroxyacyl-CoA dehydrogenase / 3a,7a,12a-trihydroxy-5b-cholest-24-enoyl-CoA hydratase / enoyl-CoA hydratase 2: 128438998.
3) (3R,6Z,9Z,12Z,15Z,18Z,21Z)-3-Hydroxytetracosahexaenoyl-CoA => (6Z,9Z,12Z,15Z,18Z,21Z)-3-Oxotetracosahexaenoyl-CoA. (3R,6Z,9Z,12Z,15Z,18Z,21Z)-3-Hydroxytetracosahexaenoyl-CoA + NAD+ <=> (6Z,9Z,12Z,15Z,18Z,21Z)-3-Oxotetracosahexaenoyl-CoA + NADH + H+ (R07936, EC 1.1.1.-). Catalysed by (3R)-3-hydroxyacyl-CoA dehydrogenase / 3a,7a,12a-trihydroxy-5b-cholest-24-enoyl-CoA hydratase / enoyl-CoA hydratase 2: 128438998.
4) (6Z,9Z,12Z,15Z,18Z,21Z)-3-Oxotetracosahexaenoyl-CoA => (4Z,7Z,10Z,13Z,16Z,19Z)-Docosahexaenoyl-CoA. (4Z,7Z,10Z,13Z,16Z,19Z)-Docosahexaenoyl-CoA + Acetyl-CoA <=> CoA + (6Z,9Z,12Z,15Z,18Z,21Z)-3-Oxotetracosahexaenoyl-CoA (R07937, EC 2.3.1.16, 2.3.1.176). Catalysed by acetyl-CoA acyltransferase 1: acaa1; sterol carrier protein 2: scp2a (128454815).
5) New starting compound: (6Z,9Z,12Z,15Z,18Z)-Tetracosapentaenoyl-CoA => (2E,6Z,9Z,12Z,15Z,18Z)-Tetracosahexaenoyl-CoA. (6Z,9Z,12Z,15Z,18Z)-Tetracosapentaenoyl-CoA + Oxygen <=> (2E,6Z,9Z,12Z,15Z,18Z)-Tetracosahexaenoyl-CoA + Hydrogen peroxide (R07950, EC 1.3.3.6). Catalysed by acyl-CoA oxidase: acox3, acox1.
6) (2E,6Z,9Z,12Z,15Z,18Z)-Tetracosahexaenoyl-CoA => (3R,6Z,9Z,12Z,15Z,18Z)-3-Hydroxytetracosapentaenoyl-CoA. (3R,6Z,9Z,12Z,15Z,18Z)-3-Hydroxytetracosapentaenoyl-CoA <=> (2E,6Z,9Z,12Z,15Z,18Z)-Tetracosahexaenoyl-CoA + H2O (R07951, EC 4.2.1.119). Catalysed by (3R)-3-hydroxyacyl-CoA dehydrogenase / 3a,7a,12a-trihydroxy-5b-cholest-24-enoyl-CoA hydratase / enoyl-CoA hydratase 2: 128438998.
7) (3R,6Z,9Z,12Z,15Z,18Z)-3-Hydroxytetracosapentaenoyl-CoA => (6Z,9Z,12Z,15Z,18Z)-3-Oxotetracosapentaenoyl-CoA. (3R,6Z,9Z,12Z,15Z,18Z)-3-Hydroxytetracosapentaenoyl-CoA + NAD+ <=> (6Z,9Z,12Z,15Z,18Z)-3-Oxotetracosapentaenoyl-CoA + NADH + H+ (R07952, EC 1.1.1.-). Catalysed by (3R)-3-hydroxyacyl-CoA dehydrogenase / 3a,7a,12a-trihydroxy-5b-cholest-24-enoyl-CoA hydratase / enoyl-CoA hydratase 2: 128438998.
8) (6Z,9Z,12Z,15Z,18Z)-3-Oxotetracosapentaenoyl-CoA => (4Z,7Z,10Z,13Z,16Z)-Docosapentaenoyl-CoA. (4Z,7Z,10Z,13Z,16Z)-Docosapentaenoyl-CoA + Acetyl-CoA <=> CoA + (6Z,9Z,12Z,15Z,18Z)-3-Oxotetracosapentaenoyl-CoA (R07953, EC 2.3.1.16, 2.3.1.176). Catalysed by acetyl-CoA acyltransferase 1: acaa1; sterol carrier protein 2: scp2a.

## Reaction sequence 5
1) Acetyl-CoA => Malonyl-CoA. ATP + Acetyl-CoA + HCO3- <=> ADP + Orthophosphate + Malonyl-CoA (R00742, EC 6.4.1.2). Catalysed by acetyl-CoA carboxylase / biotin carboxylase 1: acaca (128456669).
2) Malonyl-CoA => Malonyl-[acyl-carrier protein]. Malonyl-CoA + Acyl-carrier protein <=> CoA + Malonyl-[acyl-carrier protein] (R01626, EC 2.3.1.39, 2.3.1.85). Catalysed by [acyl-carrier-protein] S-malonyltransferase: mcat (128428990); fatty acid synthase, animal type: fasn.
3) From the substrate of step 1: Acetyl-CoA => Acetyl-[acyl-carrier protein]. Acetyl-CoA + Acyl-carrier protein <=> CoA + Acetyl-[acyl-carrier protein] (R01624, EC 2.3.1.85). Catalysed by fatty acid synthase, animal type: fasn.
4) Acetyl-[acyl-carrier protein] + Malonyl-[acyl-carrier protein] => Acetoacetyl-[acp]. Reaction R04355 (fasn, oxsm), as in step 1 of reaction sequence 1.

## Further reactions
- Hexadecanoic acid => Palmitoyl-CoA. ATP + Hexadecanoic acid + CoA <=> AMP + Palmitoyl-CoA + Diphosphate (R01280, EC 6.2.1.3). Catalysed by long-chain-fatty-acid---CoA ligase: acsl5 (128426413), acsl1a (128430509), acsl2 (128438979), acsl3a (128440859), acsl4a (128446430), 128446495, acsl3b (128454833), acsl6 (128457622); long-chain-fatty-acid---CoA ligase: 128437809, acsbg2 (128448368).
- Hexadecanoyl-[acp] => Hexadecanoic acid. Hexadecanoyl-[acp] + H2O <=> Acyl-carrier protein + Hexadecanoic acid (R01706, EC 2.3.1.85). Catalysed by fatty acid synthase, animal type: fasn.
- Hexadecanoyl-[acp] => 3-Oxostearoyl-[acp]. Hexadecanoyl-[acp] + Malonyl-[acyl-carrier protein] <=> 3-Oxostearoyl-[acp] + Acyl-carrier protein + CO2 (R07762, EC 2.3.1.179, 2.3.1.199). Catalysed by 3-oxoacyl-[acyl-carrier-protein] synthase II: oxsm; elongation of very long chain fatty acids protein 6: 128427380, elovl6 (128446267), 128453018.
- Palmitoyl-CoA => Hexadecanoic acid. Palmitoyl-CoA + H2O <=> CoA + Hexadecanoic acid (R01274, EC 3.1.2.22). Catalysed by palmitoyl-protein thioesterase: 128450001, ppt2b (128461251), ppt1 (128461885).
- Palmitoyl-CoA => 3-Oxostearoyl-CoA. Malonyl-CoA + Palmitoyl-CoA <=> 3-Oxostearoyl-CoA + CoA + CO2 (R07758, EC 2.3.1.199). Catalysed by elongation of very long chain fatty acids protein 6: 128427380, elovl6, 128453018.
- 3-Oxostearoyl-CoA => 3-Hydroxyoctadecanoyl-CoA. 3-Oxostearoyl-CoA + NADPH + H+ <=> 3-Hydroxyoctadecanoyl-CoA + NADP+ (R07759, EC 1.1.1.330). Catalysed by 17beta-estradiol 17-dehydrogenase / very-long-chain 3-oxoacyl-CoA reductase: hsd17b12b (128440906), hsd17b12a (128444202), hsd20b2 (128457079).
- 3-Hydroxyoctadecanoyl-CoA => (2E)-Octadecenoyl-CoA. 3-Hydroxyoctadecanoyl-CoA <=> (2E)-Octadecenoyl-CoA + H2O (R07760, EC 4.2.1.134). Catalysed by very-long-chain (3R)-3-hydroxyacyl-CoA dehydratase: hacd1 (128425686), hacd4 (128430052), 128442715, hacd3 (128444198), hacd2 (128456073).
- (2E)-Octadecenoyl-CoA => Stearoyl-CoA. (2E)-Octadecenoyl-CoA + NADPH + H+ <=> Stearoyl-CoA + NADP+ (R07761, EC 1.3.1.93). Catalysed by very-long-chain enoyl-CoA reductase: tecrl2a (128425501), tecrb (128431009), tecra (128458665).
- Links Stearoyl-CoA and Oleoyl-CoA. Stearoyl-CoA + 2 Ferrocytochrome b5 + Oxygen + 2 H+ <=> Oleoyl-CoA + 2 Ferricytochrome b5 + 2 H2O (R02222, EC 1.14.19.1). Catalysed by stearoyl-CoA desaturase (Delta-9 desaturase): scd (128426819), scdb (128453388).
- L-Palmitoylcarnitine => Palmitoyl-CoA. Palmitoyl-CoA + L-Carnitine <=> CoA + L-Palmitoylcarnitine (R01923, EC 2.3.1.21). Catalysed by carnitine O-palmitoyltransferase 1, liver isoform: 128426903, cpt1b (128444111), cpt1ab (128444714), cpt1a2b (128458662); carnitine O-palmitoyltransferase 2: cpt2 (128447746).
- Malonate => Malonyl-CoA. ATP + Malonate + CoA <=> AMP + Diphosphate + Malonyl-CoA (R12300, EC 6.2.1.76, 6.2.1.-). Catalysed by malonyl-CoA/methylmalonyl-CoA synthetase: acsf3 (128437517).

## Other genes on the map
- elovl5 (128453209): elongation of very long chain fatty acids protein 5 [K10244; EC 2.3.1.199]
- elovl1b (128448582): elongation of very long chain fatty acids protein 1b [K10247; EC 2.3.1.199]
- elovl1a (128455127): elongation of very long chain fatty acids protein 1a [K10247; EC 2.3.1.199]
- elovl8b (128447843): ELOVL fatty acid elongase 8b isoform X1 [K10249; EC 2.3.1.199]
- elovl4a (128449478): elongation of very long chain fatty acids protein 4a [K10249; EC 2.3.1.199]
- elovl8a (128455244): ELOVL fatty acid elongase 8a [K10249; EC 2.3.1.199]
- 128460136: elongation of very long chain fatty acids protein 4 [K10249; EC 2.3.1.199]
- elovl7a (128438923): elongation of very long chain fatty acids protein 7a [K10250; EC 2.3.1.199]
- hsd17b8 (128462067): estradiol 17-beta-dehydrogenase 8 [K13370; EC 1.1.1.62, 1.1.1.239]

Name of this pathway: Fatty acid metabolism - Pleuronectes platessa (European plaice)
KEGG pathway pplt01212
Class: Pathway map

## Modules complete in this genome
- beta-Oxidation, acyl-CoA synthesis (M00086)
- Fatty acid elongation in endoplasmic reticulum (M00415)
- Fatty acid biosynthesis, initiation (M00082)
- Fatty acid biosynthesis, elongation (M00083)
- Fatty acid elongation in mitochondria (M00085)
- beta-Oxidation (M00087)
- beta-Oxidation, peroxisome, VLCFA (M00861)
- Fatty acid biosynthesis in mitochondria, animals (M00873)
